One subsystem of AGORA2 Streptococcus pneumoniae NP112, a genome-scale metabolic model of Streptococcus pneumoniae NP112, version 2.01: 17 reactions and 19 genes.

1. Methyltransferase, EC 2.1.1.-
   5 Methyltetrahydropteroyltri L glutamate + S-Adenosyl-L-homocysteine + H+ ⇌ S-Adenosyl-L-methionine + Tetrahydropteroyltri L glutamate  (cytosol)
   Genes: SPAR141_RS05630

2. S-adenosylhomocysteine nucleosidase reversible, EC 3.2.2.9
   S-Adenosyl-L-homocysteine + H2O ⇌ Adenine + S-Ribosyl-L-homocysteine  (cytosol)
   Genes: SPAR141_RS07530 and SPAR141_RS07530

3. S-ribosylhomocysteine cleavage enzyme, EC 4.4.1.21
   S-Ribosyl-L-homocysteine → 4,5-dihydroxy-2,3-pentanedione + L-homocysteine  (cytosol)
   Genes: SPAR141_RS04525

4. Cystathionine Beta-Synthase, EC 4.2.1.22
   L-homocysteine + L-serine → L-cystathionine + H2O  (cytosol)
   Genes: 760882.3.2096_5.peg

5. cystathionine b-lyase, EC 4.4.1.8
   L-cystathionine + H2O → L-homocysteine + Ammonium + Pyruvate  (cytosol)
   Genes: 760882.3.1423_18.peg or 760882.3.627_18.peg

6. 5 methyltetrahydropteroyltriglutamate homocysteine S methyltransferase, EC 2.1.1.14
   5 Methyltetrahydropteroyltri L glutamate + L-homocysteine → L-methionine + Tetrahydropteroyltri L glutamate  (cytosol)
   Genes: 760882.3.545_18.peg

7. Methionine Adenosyltransferase, EC 2.5.1.6
   ATP + H2O + L-methionine → S-Adenosyl-L-methionine + phosphate + Diphosphate  (cytosol)
   Genes: SPAR141_RS06405

8. L-methionine-S-oxide reductase, reversible, EC 1.8.4.13, 1.8.4.14
   L-Methionine Sulfoxide + Reduced thioredoxin ⇌ H2O + L-methionine + Oxidized thioredoxin  (cytosol)
   Genes: SPAR141_RS05955 or SPAR141_RS09100

9. cysteine synthase (Thiosulfate), EC 2.5.1.47
   O-Acetyl-L-serine + Reduced thioredoxin + thiosulfate(2-) ⇌ Acetate + L-cysteine + H+ + Sulfite + Oxidized thioredoxin  (cytosol)
   Genes: SPAR141_RS13385

10. Cysteine Desulfhydrase, EC 4.4.1.1
   L-cysteine + H2O → Hydrogen sulfide + Ammonium + Pyruvate  (cytosol)
   Genes: SPAR141_RS06020

11. cysteine synthase, EC 2.5.1.47
   O-Acetyl-L-serine + Hydrogen sulfide → Acetate + L-cysteine + H+  (cytosol)
   Genes: 760882.3.2096_5.peg

12. O-Acetyl-L-homoserine succinate-lyase (adding cysteine), EC 2.5.1.48
   O-Acetyl-L-homoserine + L-cysteine → Acetate + L-cystathionine + H+  (cytosol)
   Genes: 760882.3.1424.peg

13. O-succinylhomoserine lyase reversible, EC 4.2.99.9
   L-cysteine + O-Succinyl-L-homoserine ⇌ L-cystathionine + H+ + Succinate  (cytosol)
   Genes: SPAR141_RS09870

14. O-succinylhomoserine lyase (elimination), reversible, EC 4.2.99.9
   H2O + O-Succinyl-L-homoserine ⇌ 2-Oxobutanoate + H+ + Ammonium + Succinate  (cytosol)
   Genes: SPAR141_RS09870

15. homoserine O-succinyltransferase, EC 2.3.1.46
   L-homoserine + Succinyl-CoA → CoA + O-Succinyl-L-homoserine  (cytosol)
   Genes: 760882.3.1477.peg

16. Serine acetyltransferase (EC 2.3.1.30)
   Acetyl-CoA + L-serine → O-Acetyl-L-serine + CoA  (cytosol)
   Genes: 760882.3.1969_3.peg or 760882.3.548_1.peg

17. L-Serine Ammonia-Lyase Ec:4.3.1.17
   L-serine → Ammonium + Pyruvate  (cytosol)
   Genes: SPAR141_RS03505 and SPAR141_RS03510

Genes: SPAR141_RS05630, SPAR141_RS07530, SPAR141_RS06020, 760882.3.2096_5.peg, SPAR141_RS13385, 760882.3.1423_18.peg, 760882.3.627_18.peg, 760882.3.1477.peg, SPAR141_RS06405, 760882.3.1424.peg, SPAR141_RS05955, SPAR141_RS09100, 760882.3.545_18.peg, SPAR141_RS04525, 760882.3.1969_3.peg, 760882.3.548_1.peg, SPAR141_RS09870, SPAR141_RS03505, SPAR141_RS03510

Subsystem: Methionine and cysteine metabolism